Nicotinate and nicotinamide metabolism - Novosphingobium sp. P6W
KEGG pathway nov00760
Organism: Novosphingobium sp. P6W (Prokaryotes > Bacteria > Alphaproteobacteria > Novosphingobium)
Projected from a reference pathway through KEGG orthologs, so not all of it need apply to this organism.
Class: Metabolism > Metabolism of cofactors and vitamins

[NAD biosynthesis, aspartate => quinolinate => NAD (module M00115, complete in this genome)]
Step 1: L-Aspartate => Iminoaspartate. L-Aspartate + Oxygen <=> Iminoaspartate + Hydrogen peroxide (R00481, EC 1.4.3.16). Catalysed by L-aspartate oxidase: TQ38_015340.
Step 2: Iminoaspartate => Quinolinate. Quinolinate + 2 H2O + Orthophosphate <=> Iminoaspartate + Glycerone phosphate (R04292, EC 2.5.1.72). Catalysed by quinolinate synthase: TQ38_002925.
Step 3: Quinolinate => Nicotinate D-ribonucleotide. Nicotinate D-ribonucleotide + Diphosphate + CO2 <=> Quinolinate + 5-Phospho-alpha-D-ribose 1-diphosphate (R03348, EC 2.4.2.19). Catalysed by nicotinate-nucleotide pyrophosphorylase (carboxylating): nadC (TQ38_000305).
Step 4: Nicotinate D-ribonucleotide <=> Deamino-NAD+. ATP + Nicotinate D-ribonucleotide <=> Diphosphate + Deamino-NAD+ (R03005, EC 2.7.7.18). Catalysed by nicotinate-nucleotide adenylyltransferase: TQ38_000440.
Step 5: Deamino-NAD+ => NAD+. ATP + Deamino-NAD+ + Ammonia <=> AMP + Diphosphate + NAD+ (R00189, EC 6.3.1.5). Catalysed by NAD+ synthase: TQ38_015675. Alternatively: ATP + Deamino-NAD+ + L-Glutamine + H2O <=> AMP + Diphosphate + NAD+ + L-Glutamate (R00257, EC 6.3.5.1). Catalysed by NAD+ synthase (glutamine-hydrolysing): TQ38_004265.

[Further reactions]
- Maleamate => Maleic acid. Maleic acid + Ammonia <=> Maleamate + H2O (R03540, EC 3.5.1.107). Catalysed by maleamate amidohydrolase: TQ38_025725, TQ38_023400, TQ38_023620.
- Maleic acid <=> Fumarate (R01087, EC 5.2.1.1). Catalysed by maleate isomerase: TQ38_023495.
- Succinate semialdehyde => Succinate. Succinate semialdehyde + NAD+ + H2O <=> Succinate + NADH + H+ (R00713, EC 1.2.1.16). Catalysed by succinate-semialdehyde dehydrogenase / glutarate-semialdehyde dehydrogenase: TQ38_005250, TQ38_001890, TQ38_017465, TQ38_022525, TQ38_023090, TQ38_027375.
- Succinate semialdehyde => Succinate. Succinate semialdehyde + NADP+ + H2O <=> Succinate + NADPH + H+ (R00714, EC 1.2.1.16, 1.2.1.79). Catalysed by succinate-semialdehyde dehydrogenase / glutarate-semialdehyde dehydrogenase: TQ38_005250, TQ38_001890, TQ38_017465, TQ38_022525, TQ38_023090, TQ38_027375.
- Nicotinate D-ribonucleotide <=> Nicotinate. Nicotinate D-ribonucleotide + Diphosphate + ADP + Orthophosphate <=> Nicotinate + 5-Phospho-alpha-D-ribose 1-diphosphate + ATP + H2O + H+ (R01724, EC 6.3.4.21). Catalysed by nicotinate phosphoribosyltransferase: pncB (TQ38_024920).
- Nicotinate D-ribonucleotide => Nicotinate D-ribonucleoside. Nicotinate D-ribonucleotide + H2O <=> Nicotinate D-ribonucleoside + Orthophosphate (R03346, EC 3.1.3.5). Catalysed by 5'-nucleotidase: TQ38_015615; 5'/3'-nucleotidase: TQ38_006145.
- Deamino-NAD+ => Nicotinate D-ribonucleotide. Deamino-NAD+ + H2O <=> AMP + Nicotinate D-ribonucleotide (R03004, EC 3.6.1.22, 3.6.1.9). Catalysed by NAD+ diphosphatase: TQ38_014880; nucleoside triphosphate diphosphatase: TQ38_009430.
- Nicotinamide => Nicotinate. Nicotinamide + H2O <=> Nicotinate + Ammonia (R01268, EC 3.5.1.19). Catalysed by nicotinamidase/pyrazinamidase: TQ38_024940.
- NAD+ => Nicotinamide D-ribonucleotide. NAD+ + H2O <=> AMP + Nicotinamide D-ribonucleotide (R00103, EC 3.6.1.22, 3.6.1.9). Catalysed by NAD+ diphosphatase: TQ38_014880; nucleoside triphosphate diphosphatase: TQ38_009430.
- Nicotinamide D-ribonucleotide <=> NAD+. ATP + Nicotinamide D-ribonucleotide <=> Diphosphate + NAD+ (R00137, EC 2.7.7.18). Catalysed by nicotinate-nucleotide adenylyltransferase: TQ38_000440.
- NAD+ => NADP+. ATP + NAD+ <=> ADP + NADP+ (R00104, EC 2.7.1.23). Catalysed by NAD+ kinase: TQ38_007590.
- NAD+ => Nicotinamide. NAD+ + Histone N6-acetyl-L-lysine + H2O <=> Nicotinamide + Histone-L-lysine + O-Acetyl-ADP-ribose + H+ (R10633, EC 2.3.1.286). Catalysed by NAD-dependent protein deacetylase/lipoamidase: TQ38_003465.
- NAD+ => Nicotinamide. NAD+ + Protein N6-acetyl-L-lysine + H2O <=> Nicotinamide + Protein lysine + O-Acetyl-ADP-ribose + H+ (R10634, EC 2.3.1.286). Catalysed by NAD-dependent protein deacetylase/lipoamidase: TQ38_003465.
- NAD+ <=> NADP+. NADPH + NAD+ + H+ <=> NADP+ + NADH + H+ (R13176, EC 7.1.1.1). Catalysed by proton-translocating NAD(P)+ transhydrogenase subunit alpha: TQ38_010280, TQ38_010285; proton-translocating NAD(P)+ transhydrogenase subunit beta: TQ38_010275.
- Nicotinamide D-ribonucleotide => Nicotinate D-ribonucleotide. Nicotinamide D-ribonucleotide + H2O <=> Nicotinate D-ribonucleotide + Ammonia (R02322, EC 3.5.1.42). Catalysed by nicotinamide-nucleotide amidase: TQ38_009480.
- Nicotinamide D-ribonucleotide => Nicotinamide-beta-riboside. Nicotinamide D-ribonucleotide + H2O <=> Nicotinamide-beta-riboside + Orthophosphate (R02323, EC 3.1.3.5). Catalysed by 5'-nucleotidase: TQ38_015615; 5'/3'-nucleotidase: TQ38_006145.

[Compounds on the reference map, across all species]
NAD+; NADP+; Pyruvate; Succinate; L-Aspartate; Glycerone phosphate; Fumarate; Nicotinamide; Propanoate; Succinate semialdehyde; Nicotinate; 4-Aminobutanoate; Nicotinamide D-ribonucleotide; Nicotine; Deamino-NAD+; 2,3-Dimethylmaleate; 6-Hydroxynicotinate; (S)-6-Hydroxynicotine; 2,5-Dihydroxypyridine; Nicotinate D-ribonucleotide; 6-Hydroxypseudooxynicotine; Maleic acid; Maleamate; Methylitaconate; 1-Methylnicotinamide; 2-Methyleneglutarate; (R)-6-Hydroxynicotine; 2,6-Dihydroxypyridine; Nicotinamide-beta-riboside; 2,3,6-Trihydroxypyridine; (2R,3S)-2,3-Dimethylmalate; Quinolinate; 6-Oxo-1,4,5,6-tetrahydronicotinate; Nicotinurate; Iminoaspartate; Nicotinate D-ribonucleoside; N1-Methyl-2-pyridone-5-carboxamide; N1-Methyl-4-pyridone-5-carboxamide; 1-Methylpyrrolinium; 2,6-Dihydroxynicotinate; 2,6-Dihydroxypseudooxynicotine; 4-Methylaminobutyrate; 2,6-Dihydroxy-N-methylmyosmine; Blue pigment; 2-Formylglutarate; (R)-Nicotine; (S)-2-(Hydroxymethyl)glutarate; N-Formylmaleamic acid; 4-Oxo-1-(3-pyridyl)-1-butanone; 3-Succinoylpyridine; 6-Hydroxy-3-succinoylpyridine; Pseudooxynicotine; 3,3'-Bipyridine-2,2',5,5',6,6'-hexol; 5-(N-Methyl-4,5-dihydro-1H-pyrrol-2-yl)pyridin-2-ol; N-Methylmyosmine

[Modules complete in this genome]
- NAD biosynthesis, aspartate => quinolinate => NAD (M00115)

[Related pathways]
- Citrate cycle (TCA cycle); Alanine, aspartate and glutamate metabolism; Tryptophan metabolism; Pyruvate metabolism; C5-Branched dibasic acid metabolism
